Mevalonate Branch of Isoprenoid Biosynthesis in Nitrosococcus oceani ATCC 19707
Subsystem of Nitrosococcus oceani ATCC 19707 SEED model (ModelSEED/ProjectNotebooks), a genome-scale metabolic model of Nitrosococcus oceani ATCC 19707. It holds 9 reactions and 7 genes.

- Pyruvate + H+ + Glyceraldehyde3-phosphate => CO2 + 1-deoxy-D-xylulose5-phosphate in the cytosol. 1-Deoxy-D-xylulose-5-phosphate pyruvate-lyase (carboxylating) (EC 2.2.1.7), encoded by peg.2869.
- NADP + 2-C-methyl-D-erythritol4-phosphate <=> NADPH + H+ + 1-deoxy-D-xylulose5-phosphate in the cytosol. 1-Deoxy-D-xylulose-5-phosphate isomeroreductase (EC 1.1.1.267), encoded by peg.490.
- NADPH + H+ + 1-Hydroxy-2-methyl-2-butenyl 4-diphosphate => H2O + NADP + Isopentenyldiphosphate in the cytosol. isopentenyl-diphosphate:NAD(P)+ oxidoreductase (EC 1.17.1.2), encoded by peg.2870.
- 7 Isopentenyldiphosphate + trans,trans,cis-Geranylgeranyl diphosphate => 7 PPi + Bactoprenyl diphosphate in the cytosol. di-trans,poly-cis-Decaprenyl-diphosphate:isopentenyl-diphosphate (EC 2.5.1.31), encoded by peg.488.
- Isopentenyldiphosphate + Farnesyldiphosphate => PPi + trans,trans,cis-Geranylgeranyl diphosphate in the cytosol. Farnesyl diphosphate:Isopentenyl diphosphate farnesyl transferase (EC 2.5.1.-), encoded by peg.488.
- NADPH + H+ + 1-Hydroxy-2-methyl-2-butenyl 4-diphosphate => H2O + NADP + DMAPP in the cytosol. dimethyallyl diphosphate:NADP+ oxidoreductase (EC 1.17.1.2), encoded by peg.2870.
- CTP + 2-C-methyl-D-erythritol4-phosphate <=> PPi + 4--cytidine5-diphospho-2-C-methyl-D-erythritol in the cytosol. CTP: 2-C-Methyl-D-erythritol 4-phosphate cytidylyltransferase (EC 2.7.7.60), encoded by peg.848.
- ATP + 4--cytidine5-diphospho-2-C-methyl-D-erythritol <=> ADP + 2-phospho-4--cytidine5-diphospho-2-C-methyl-D-erythritol in the cytosol. ATP: 4-(Cytidine 5'-diphospho)-2-C-methyl-D-erythritol (EC 2.7.1.148), encoded by peg.469.
- 2-phospho-4--cytidine5-diphospho-2-C-methyl-D-erythritol <=> CMP + 2-C-methyl-D-erythritol2-4-cyclodiphosphate in the cytosol. 2-Phospho-4-(cytidine 5'-diphospho)-2-C-methyl-D-erythritol (EC 4.6.1.12), encoded by peg.849.